# Biosynthesis of secondary metabolites - Candidatus Marifrigoribacter sp. Uisw_064
KEGG pathway maui01110
Organism: Candidatus Marifrigoribacter sp. Uisw_064 (Prokaryotes > Bacteria > Bacteroidota > Marifrigoribacter)
Genes are placed on KEGG's reference pathway by orthology. The organism may not use every step.
Only part of this genome's gene assignments is listed here.
Class: Pathway map

Reactions
Glycine <=> Ammonia. Glycine + Tetrahydrofolate + NAD+ <=> 5,10-Methylenetetrahydrofolate + Ammonia + CO2 + NADH + H+ (R01221, EC 1.4.1.27). Catalysed by dihydrolipoyl dehydrogenase: lpdA (ABXT64_02130), lpdA (ABXT64_10510); glycine cleavage system T protein (aminomethyltransferase): gcvT (ABXT64_11580).
GTP <=> 2,5-Diamino-6-(5-phospho-D-ribosylamino)pyrimidin-4(3H)-one. GTP + 4 H2O <=> Formate + 2,5-Diamino-6-(5-phospho-D-ribosylamino)pyrimidin-4(3H)-one + 2 Orthophosphate (R00425, EC 3.5.4.25). Catalysed by 3,4-dihydroxy 2-butanone 4-phosphate synthase / GTP cyclohydrolase II: ribB (ABXT64_02220).
D-Ribulose 5-phosphate <=> L-3,4-Dihydroxybutan-2-one 4-phosphate. D-Ribulose 5-phosphate <=> L-3,4-Dihydroxybutan-2-one 4-phosphate + Formate (R07281, EC 4.1.99.12). Catalysed by 3,4-dihydroxy 2-butanone 4-phosphate synthase / GTP cyclohydrolase II: ribB.
L-Methionine <=> S-Adenosyl-L-methionine. Orthophosphate + Diphosphate + S-Adenosyl-L-methionine <=> ATP + L-Methionine + H2O (R00177, EC 2.5.1.6). Catalysed by S-adenosylmethionine synthetase: metK (ABXT64_03190).
(2S,4S)-4-Hydroxy-2,3,4,5-tetrahydrodipicolinate <=> 2,3,4,5-Tetrahydrodipicolinate. 2,3,4,5-Tetrahydrodipicolinate + NAD+ + H2O <=> (2S,4S)-4-Hydroxy-2,3,4,5-tetrahydrodipicolinate + NADH + H+ (R04198, EC 1.17.1.8). Catalysed by 4-hydroxy-tetrahydrodipicolinate reductase: dapB (ABXT64_01685).
(2S,4S)-4-Hydroxy-2,3,4,5-tetrahydrodipicolinate <=> 2,3,4,5-Tetrahydrodipicolinate. 2,3,4,5-Tetrahydrodipicolinate + NADP+ + H2O <=> (2S,4S)-4-Hydroxy-2,3,4,5-tetrahydrodipicolinate + NADPH + H+ (R04199, EC 1.17.1.8). Catalysed by 4-hydroxy-tetrahydrodipicolinate reductase: dapB.
L-Glutamine <=> Carbamoyl phosphate. 2 ATP + L-Glutamine + HCO3- + H2O <=> 2 ADP + Orthophosphate + L-Glutamate + Carbamoyl phosphate (R00575, EC 6.3.5.5). Catalysed by carbamoyl-phosphate synthase large subunit: carB (ABXT64_00805).
3-Methyl-2-oxobutanoic acid <=> 2-Dehydropantoate. 5,10-Methylenetetrahydrofolate + 3-Methyl-2-oxobutanoic acid + H2O <=> Tetrahydrofolate + 2-Dehydropantoate (R01226, EC 2.1.2.11). Catalysed by 3-methyl-2-oxobutanoate hydroxymethyltransferase: panB (ABXT64_01070).
L-Aspartate <=> beta-Alanine. L-Aspartate <=> beta-Alanine + CO2 (R00489, EC 4.1.1.11). Catalysed by aspartate 1-decarboxylase: panD (ABXT64_06145).
Acetyl-CoA <=> Malonyl-CoA. ATP + Acetyl-CoA + HCO3- <=> ADP + Orthophosphate + Malonyl-CoA (R00742, EC 6.4.1.2). Catalysed by acetyl-CoA carboxylase, biotin carboxylase subunit: accC (ABXT64_06640).
Acetate <=> Acetyl-CoA. ATP + Acetate + CoA <=> AMP + Diphosphate + Acetyl-CoA (R00235, EC 6.2.1.1). Catalysed by acetyl-CoA synthetase: acs (ABXT64_10085).
Pyruvate <=> Phosphoenolpyruvate. ATP + Pyruvate <=> ADP + Phosphoenolpyruvate (R00200, EC 2.7.1.40). Catalysed by pyruvate kinase: pyk (ABXT64_05950).
Pyruvate <=> Acetyl-CoA. Pyruvate + CoA + NAD+ <=> Acetyl-CoA + CO2 + NADH + H+ (R00209, EC 1.2.1.104). Catalysed by dihydrolipoyl dehydrogenase: lpdA.
2-Oxoglutarate <=> Succinyl-CoA. 2-Oxoglutarate + CoA + NAD+ <=> Succinyl-CoA + CO2 + NADH + H+ (R08549, EC 1.2.1.105). Catalysed by dihydrolipoyl dehydrogenase: lpdA.
Ammonia <=> L-Glutamine. L-Glutamine + H2O <=> L-Glutamate + Ammonia (R00256, EC 6.3.5.5). Catalysed by carbamoyl-phosphate synthase large subunit: carB.
2-Oxoadipate <=> Glutaryl-CoA. 2-Oxoadipate + CoA + NAD+ <=> Glutaryl-CoA + CO2 + NADH + H+ (R01933, EC 1.2.1.-). Catalysed by dihydrolipoyl dehydrogenase: lpdA.
(S)-Malate <=> Fumarate. (S)-Malate <=> Fumarate + H2O (R01082, EC 4.2.1.2). Catalysed by fumarate hydratase, class II: fumC (ABXT64_12650).
Succinate <=> Succinyl-CoA. ATP + Succinate + CoA <=> ADP + Orthophosphate + Succinyl-CoA (R00405, EC 6.2.1.5). Catalysed by succinyl-CoA synthetase alpha subunit: sucD (ABXT64_12005); succinyl-CoA synthetase beta subunit: sucC (ABXT64_09495).
L-Asparagine <=> L-Aspartate. ATP + L-Aspartate + L-Glutamine + H2O <=> AMP + Diphosphate + L-Asparagine + L-Glutamate (R00578, EC 6.3.5.4). Catalysed by asparagine synthase (glutamine-hydrolysing): asnB (ABXT64_10195).
5'-Phosphoribosyl-N-formylglycinamide <=> 2-(Formamido)-N1-(5'-phosphoribosyl)acetamidine. ATP + 5'-Phosphoribosyl-N-formylglycinamide + L-Glutamine + H2O <=> ADP + Orthophosphate + 2-(Formamido)-N1-(5'-phosphoribosyl)acetamidine + L-Glutamate (R04463, EC 6.3.5.3). Catalysed by phosphoribosylformylglycinamidine synthase: purL (ABXT64_00925).
Enzyme N6-(dihydrolipoyl)lysine + NAD+ <=> Enzyme N6-(lipoyl)lysine + NADH + H+ (R07618, EC 1.8.1.4). Catalysed by dihydrolipoyl dehydrogenase: lpdA.
